One subsystem of Path2Models BMID000000141090, a genome-scale metabolic model of Blattabacterium sp. subsp. Blattella germanica (strain Bge): 17 reactions and 27 genes.
The model assigns no subsystems; reactions are grouped by the KEGG pathway of their KEGG reaction, so a group may be only a fragment of its pathway. Arrows are two-way because the pipeline did not curate directions.

- ADP + phosphate + succinyl-CoA(5-) ⇌ CoA + succinate(2-) + ATP in the intracellular. Succinate:CoA ligase (ADP-forming) (EC 6.2.1.4, 6.2.1.5), encoded by BLBBGE_039 or BLBBGE_591. KEGG R00405.
- H(+) + succinate(2-) + FAD ⇌ H(+) + FADH2 + fumarate(2-) in the intracellular. Succinate:(acceptor) oxidoreductase (EC 1.3.5.1, 1.3.99.1), encoded by BLBBGE_151 or BLBBGE_152 or BLBBGE_153. KEGG R00408.
- H2O + fumarate(2-) ⇌ (S)-malate in the intracellular. (S)-malate hydro-lyase (fumarate-forming) (EC 4.2.1.2), encoded by BLBBGE_536. KEGG R01082.
- H(+) + NADH(2-) + oxaloacetate ⇌ NAD(+) + (S)-malate in the intracellular. (S)-malate:NAD+ oxidoreductase (EC 1.1.1.299, 1.1.1.37, 1.1.1.38), encoded by BLBBGE_617. KEGG R00342.
- succinyl-CoA(5-) + (S)-malate ⇌ (S)-malyl-CoA + succinate(2-) in the intracellular. succinyl-CoA:malate CoA-transferase (EC 2.8.3.-), encoded by BLBBGE_039 or BLBBGE_591. KEGG R00406.
- H(+) + NADH(2-) + (6R)-5,10-methylenetetrahydrofolate ⇌ 5-methyltetrahydrofolate(2-) + NAD(+) in the intracellular. 5-methyltetrahydrofolate:NAD+ oxidoreductase (EC 1.5.1.20), encoded by BLBBGE_445. KEGG R07168.
- H2O + cis-aconitate(3-) ⇌ isocitrate(3-) in the intracellular. isocitrate hydro-lyase (cis-aconitate-forming) (EC 4.2.1.3), encoded by BLBBGE_017. KEGG R01900.
- CO(2) + 2-oxoglutarate + NADPH ⇌ NADP(+) + isocitrate(3-) in the intracellular. Isocitrate:NADP+ oxidoreductase (decarboxylating) (EC 1.1.1.42), encoded by BLBBGE_272. KEGG R00267.
- (6R)-5,10-methylenetetrahydrofolate + NADP(+) ⇌ (6R)-5,10-methenyltetrahydrofolate + NADPH in the intracellular. 5,10-methylenetetrahydrofolate:NADP+ oxidoreductase (EC 1.5.1.5), encoded by BLBBGE_442. KEGG R01220.
- H2O + (6R)-5,10-methenyltetrahydrofolate ⇌ H(+) + 10-formyltetrahydrofolate(2-) in the intracellular. 5,10-Methenyltetrahydrofolate 5-hydrolase (decyclizing) (EC 3.5.4.9, 6.3.4.3), encoded by BLBBGE_442. KEGG R01655.
- ATP + formate + (6S)-5,6,7,8-tetrahydrofolate ⇌ 10-formyltetrahydrofolate(2-) + ADP + phosphate in the intracellular. Formate:tetrahydrofolate ligase (ADP-forming) (EC 3.5.4.9, 6.3.4.3), encoded by BLBBGE_480 or BLBBGE_481. KEGG R00943.
- H2O + cis-aconitate(3-) ⇌ citrate in the intracellular. citrate hydro-lyase (cis-aconitate-forming) (EC 4.2.1.3, 4.2.1.4), encoded by BLBBGE_017. KEGG R01325.
- CoA + citrate + ATP ⇌ acetyl-CoA(4-) + oxaloacetate + ADP + phosphate in the intracellular. acetyl-CoA:oxaloacetate C-acetyltransferase [(pro-S)-carboxymethyl-forming, ADP-phosphorylating] (EC 2.3.3.8, 4.1.3.6), encoded by BLBBGE_540. KEGG R00352.
- H(+) + malonyl-CoA(5-) + ADP + phosphate ⇌ acetyl-CoA(4-) + ATP + bicarbonate in the intracellular. Acetyl-CoA:carbon-dioxide ligase (ADP-forming) (EC 6.4.1.2), encoded by BLBBGE_154 or BLBBGE_477 or BLBBGE_516 or BLBBGE_517. KEGG R00742.
- H(+) + CO(2) + reduced ferredoxin + acetyl-CoA(4-) ⇌ CoA + oxidized ferredoxin + pyruvate in the intracellular. pyruvate:ferredoxin 2-oxidoreductase (CoA-acetylating) (EC 1.2.7.-, 1.2.7.1), encoded by BLBBGE_098 or BLBBGE_099 or BLBBGE_147 or BLBBGE_214 or BLBBGE_446. KEGG R01196.
- 2 H(+) + CO(2) + 2 reduced ferredoxin + succinyl-CoA(5-) ⇌ CoA + 2 oxidized ferredoxin + 2-oxoglutarate in the intracellular. 2-oxoglutarate:ferredoxin oxidoreductase (decarboxylating) (EC 1.2.7.3), encoded by BLBBGE_009 or BLBBGE_147 or BLBBGE_214 or BLBBGE_596 or BLBBGE_597. KEGG R01197.
- H(+) + oxaloacetate + phosphate ⇌ CO(2) + H2O + phosphoenolpyruvate in the intracellular. phosphate:oxaloacetate carboxy-lyase (adding phosphate;phosphoenolpyruvate-forming) (EC 4.1.1.31), encoded by BLBBGE_077. KEGG R00345.

Subsystem: Carbon fixation pathways in prokaryotes